Pathway: Metabolic pathways - Balearica regulorum gibbericeps (East African grey crowned-crane) (part 6 of 12)
KEGG pathway breg01100
Organism: Balearica regulorum gibbericeps (East African grey crowned-crane) (Eukaryotes > Animals > Birds > other Neoaves)
Genes are placed on KEGG's reference pathway by orthology. The organism may not use every step.
Only part of this genome's gene assignments is listed here.

## Creatine pathway (module M00047, partly present)
Step 1: L-Arginine <=> Guanidinoacetate. L-Arginine + Glycine <=> L-Ornithine + Guanidinoacetate (R00565, EC 2.1.4.1). Catalysed by glycine amidinotransferase: GATM (104640504).
Step 2: Guanidinoacetate <=> Creatine. Reaction R01883.
Step 3: Creatine <=> Phosphocreatine. ATP + Creatine <=> ADP + Phosphocreatine (R01881, EC 2.7.3.2). Catalysed by creatine kinase: CKMT2 (104639349), CKMT1A (104640825), CKB (104641420).
Step 4: Phosphocreatine <=> Creatinine. Phosphocreatine <=> Creatinine + Orthophosphate (R07420). Non-enzymatic.

## Phosphatidylethanolamine (PE) biosynthesis, PA => PS => PE (module M00093, partly present)
Step 1: Phosphatidate <=> CDP-diacylglycerol. CTP + Phosphatidate <=> Diphosphate + CDP-diacylglycerol (R01799, EC 2.7.7.41). Catalysed by phosphatidate cytidylyltransferase: CDS1 (104636284), CDS2 (104643946).
Step 2: CDP-diacylglycerol <=> Phosphatidylserine. Reaction R01800.
Step 3: Phosphatidylserine <=> Phosphatidylethanolamine. Phosphatidylserine <=> Phosphatidylethanolamine + CO2 (R02055, EC 4.1.1.65). Catalysed by phosphatidylserine decarboxylase: PISD (104639138).

## Further reactions
  Obtusifoliol <=> 4alpha-Methyl-5alpha-ergosta-8,14,24(28)-trien-3beta-ol. Obtusifoliol + 3 [Reduced NADPH---hemoprotein reductase] + 3 Oxygen <=> 4alpha-Methyl-5alpha-ergosta-8,14,24(28)-trien-3beta-ol + Formate + 3 [Oxidized NADPH---hemoprotein reductase] + 4 H2O (R05731, EC 1.14.14.154). Catalysed by sterol 14alpha-demethylase: CYP51A1.
  5-Dehydroavenasterol <=> Isofucosterol (R07487, EC 1.3.1.21). Catalysed by 7-dehydrocholesterol reductase: DHCR7.
  Isofucosterol <=> beta-Sitosterol. Isofucosterol + NADPH + H+ <=> beta-Sitosterol + NADP+ (R07488, EC 1.3.1.-). Catalysed by Delta24-sterol reductase: DHCR24.
  5-Dehydroepisterol <=> 24-Methylenecholesterol (R07492, EC 1.3.1.21). Catalysed by 7-dehydrocholesterol reductase: DHCR7.
  24-Methylenecholesterol <=> Campesterol. 24-Methylenecholesterol + NADPH + H+ <=> Campesterol + NADP+ (R07493, EC 1.3.1.-). Catalysed by Delta24-sterol reductase: DHCR24.
  (3S)-Citramalyl-CoA <=> Acetyl-CoA + Pyruvate (R00237, EC 4.1.3.25). Catalysed by (S)-citramalyl-CoA lyase: CLYBL (104635436).
  OPC8-CoA <=> trans-2-Enoyl-OPC8-CoA. OPC8-CoA + FAD <=> trans-2-Enoyl-OPC8-CoA + FADH2 (R07888, EC 1.3.3.6). Catalysed by acyl-CoA oxidase: ACOX1, ABLIM2.
  3-Oxo-OPC8-CoA <=> OPC6-CoA. OPC6-CoA + Acetyl-CoA <=> CoA + 3-Oxo-OPC8-CoA (R07891, EC 2.3.1.16). Catalysed by acetyl-CoA acyltransferase 1: ACAA1.
  OPC6-CoA <=> trans-2-Enoyl-OPC6-CoA. OPC6-CoA + FAD <=> trans-2-Enoyl-OPC6-CoA + FADH2 (R07892, EC 1.3.3.6). Catalysed by acyl-CoA oxidase: ACOX1, ABLIM2.
  3-Oxo-OPC6-CoA <=> OPC4-CoA. OPC4-CoA + Acetyl-CoA <=> CoA + 3-Oxo-OPC6-CoA (R07895, EC 2.3.1.16). Catalysed by acetyl-CoA acyltransferase 1: ACAA1.
  OPC4-CoA <=> trans-2-Enoyl-OPC4-CoA. OPC4-CoA + FAD <=> trans-2-Enoyl-OPC4-CoA + FADH2 (R07896, EC 1.3.3.6). Catalysed by acyl-CoA oxidase: ACOX1, ABLIM2.
  3-Oxo-OPC4-CoA <=> (+)-7-Isojasmonic acid CoA. (+)-7-Isojasmonic acid CoA + Acetyl-CoA <=> CoA + 3-Oxo-OPC4-CoA (R07899, EC 2.3.1.16). Catalysed by acetyl-CoA acyltransferase 1: ACAA1.
  Citrate <=> Acetyl-CoA. ATP + Citrate + CoA <=> ADP + Orthophosphate + Acetyl-CoA + Oxaloacetate (R00352, EC 2.3.3.8). Catalysed by ATP citrate (pro-S)-lyase: ACLY (104629830).
  (2S)-Ethylmalonyl-CoA <=> (2R)-Ethylmalonyl-CoA (R09979, EC 5.1.99.1). Catalysed by methylmalonyl-CoA/ethylmalonyl-CoA epimerase: MCEE.
  2-Oxoglutarate <=> L-Glutamate. L-Glutamate + NADP+ + H2O <=> 2-Oxoglutarate + Ammonia + NADPH + H+ (R00248, EC 1.4.1.3). Catalysed by glutamate dehydrogenase (NAD(P)+): GLUD1 (104630400), 104636376.
  D-Erythrose 4-phosphate + Glycerone phosphate <=> Sedoheptulose 1,7-bisphosphate. Sedoheptulose 1,7-bisphosphate <=> Glycerone phosphate + D-Erythrose 4-phosphate (R01829, EC 4.1.2.13). Catalysed by fructose-bisphosphate aldolase, class I: ALDOC, ALDOB, ALDOA.
  7,8-Dihydroneopterin 3'-triphosphate <=> 7,8-Dihydroneopterin. 7,8-Dihydroneopterin 3'-triphosphate + 3 H2O <=> 7,8-Dihydroneopterin + 3 Orthophosphate (R04620, EC 3.1.3.1). Catalysed by alkaline phosphatase: 104643632, 104643633.
  Dihydrofolate <=> Tetrahydrofolate. Tetrahydrofolate + NAD+ <=> Dihydrofolate + NADH + H+ (R00936, EC 1.5.1.3). Catalysed by dihydrofolate reductase: DHFR (104630340).
  Dihydrofolate <=> Tetrahydrofolate. Tetrahydrofolate + NADP+ <=> Dihydrofolate + NADPH + H+ (R00939, EC 1.5.1.3). Catalysed by dihydrofolate reductase: DHFR.
  3-Methyl-2-oxobutanoic acid <=> L-Valine. L-Valine + 2-Oxoglutarate <=> 3-Methyl-2-oxobutanoic acid + L-Glutamate (R01214, EC 2.6.1.42). Catalysed by branched-chain amino acid aminotransferase: BCAT1.
  (S)-3-Methyl-2-oxopentanoic acid <=> L-Isoleucine. L-Isoleucine + 2-Oxoglutarate <=> (S)-3-Methyl-2-oxopentanoic acid + L-Glutamate (R02199, EC 2.6.1.42). Catalysed by branched-chain amino acid aminotransferase: BCAT1.
  Hydroxypyruvate <=> D-Glycerate. D-Glycerate + NAD+ <=> Hydroxypyruvate + NADH + H+ (R01388, EC 1.1.1.81). Catalysed by glyoxylate/hydroxypyruvate reductase: GRHPR (104635822).
  D-Glycerate <=> 2-Phospho-D-glycerate. D-Glycerate + ATP <=> 2-Phospho-D-glycerate + ADP (R08572, EC 2.7.1.165). Catalysed by glycerate 2-kinase: GLYCTK (104638378).
  Glycolate + Oxygen <=> Glyoxylate + Hydrogen peroxide (R00475, EC 1.1.3.15). Catalysed by (S)-2-hydroxy-acid oxidase: HAO1 (104635214), HAO2 (104641479).
  Hydroxypyruvate <=> D-Glycerate. D-Glycerate + NADP+ <=> Hydroxypyruvate + NADPH + H+ (R01392, EC 1.1.1.79, 1.1.1.81). Catalysed by glyoxylate/hydroxypyruvate reductase: GRHPR.
  Malonyl-[acp] methyl ester <=> 3-Ketoglutaryl-[acp] methyl ester. Malonyl-[acp] methyl ester + Malonyl-[acyl-carrier protein] <=> 3-Ketoglutaryl-[acp] methyl ester + CO2 + Acyl-carrier protein (R10115, EC 2.3.1.179). Catalysed by 3-oxoacyl-[acyl-carrier-protein] synthase II: OXSM.
  Glutaryl-[acp] methyl ester <=> 3-Ketopimeloyl-[acp] methyl ester. Glutaryl-[acp] methyl ester + Malonyl-[acyl-carrier protein] <=> 3-Ketopimeloyl-[acp] methyl ester + CO2 + Acyl-carrier protein (R10119, EC 2.3.1.179). Catalysed by 3-oxoacyl-[acyl-carrier-protein] synthase II: OXSM.
  alpha-D-Sedoheptulopyranose 7-phosphate <=> 2-epi-5-epi-Valiolone. alpha-D-Sedoheptulopyranose 7-phosphate <=> 2-epi-5-epi-Valiolone + Orthophosphate (R10937, EC 4.2.3.152). Catalysed by 2-epi-5-epi-valiolone synthase: 104634411.
  Dodecanoyl-[acyl-carrier protein] <=> Dodecanoic acid. Dodecanoyl-[acyl-carrier protein] + H2O <=> Acyl-carrier protein + Dodecanoic acid (R04014, EC 3.1.2.21). Catalysed by medium-chain acyl-[acyl-carrier-protein] hydrolase: OLAH (104629022).
  Uridine <=> alpha-D-Ribose 1-phosphate. Uridine + Orthophosphate <=> Uracil + alpha-D-Ribose 1-phosphate (R01876, EC 2.4.2.3). Catalysed by uridine phosphorylase: UPP1 (104636584).
  Riboflavin <=> FMN. ATP + Riboflavin <=> ADP + FMN (R00549, EC 2.7.1.26). Catalysed by riboflavin kinase: 104630781, 104635636.
  5-Methoxy-2-methyl-3-(all-trans-polyprenyl)benzene-1,4-diol <=> 3-Demethylubiquinol. 5-Methoxy-2-methyl-3-(all-trans-polyprenyl)benzene-1,4-diol + Reduced acceptor + Oxygen <=> 3-Demethylubiquinol + Acceptor + H2O (R12067, EC 1.14.99.60). Catalysed by 3-demethoxyubiquinol 3-hydroxylase: COQ7.
  L-Cystathionine <=> L-Homocysteine. L-Cystathionine + H2O <=> L-Homocysteine + Ammonia + Pyruvate (R01286, EC 4.4.1.13). Catalysed by kynurenine---oxoglutarate transaminase / cysteine-S-conjugate beta-lyase / glutamine---phenylpyruvate transaminase: KYAT3 (104630370), KYAT1 (104635957).
  L-Homocysteine <=> L-Methionine. 5-Methyltetrahydrofolate + L-Homocysteine <=> Tetrahydrofolate + L-Methionine (R00946, EC 2.1.1.13). Catalysed by 5-methyltetrahydrofolate--homocysteine methyltransferase: MTR (104629387).
  Cob(II)yrinate a,c diamide <=> Adenosyl cobyrinate a,c diamide. 2 ATP + 2 Cob(II)yrinate a,c diamide + [Reduced NADPH---hemoprotein reductase] <=> 2 Triphosphate + 2 Adenosyl cobyrinate a,c diamide + [Oxidized NADPH---hemoprotein reductase] (R12184, EC 2.5.1.17). Catalysed by cob(I)alamin adenosyltransferase: MMAB (104631953).
  5-Carboxy-2-pentenoyl-CoA <=> (3S)-3-Hydroxyadipyl-CoA. 5-Carboxy-2-pentenoyl-CoA + H2O <=> (3S)-3-Hydroxyadipyl-CoA (R06942, EC 4.2.1.17). Catalysed by enoyl-CoA hydratase / 3-hydroxyacyl-CoA dehydrogenase / 3,2-trans-enoyl-CoA isomerase: EHHADH; enoyl-CoA hydratase / long-chain 3-hydroxyacyl-CoA dehydrogenase: HADHA.
  (3S)-3-Hydroxyadipyl-CoA <=> 3-Oxoadipyl-CoA. (3S)-3-Hydroxyadipyl-CoA + NAD+ <=> 3-Oxoadipyl-CoA + NADH + H+ (R06941, EC 1.1.1.35). Catalysed by 3-hydroxyacyl-CoA dehydrogenase: HADH; enoyl-CoA hydratase / 3-hydroxyacyl-CoA dehydrogenase / 3,2-trans-enoyl-CoA isomerase: EHHADH.
  Coproporphyrin III <=> Fe-coproporphyrin III. Fe-coproporphyrin III + 2 H+ <=> Coproporphyrin III + Fe2+ (R11329, EC 4.99.1.9). Catalysed by protoporphyrin/coproporphyrin ferrochelatase: FECH.
  Oxaloacetate <=> L-Aspartate. L-Aspartate + 2-Oxoglutarate <=> Oxaloacetate + L-Glutamate (R00355, EC 2.6.1.1). Catalysed by aspartate aminotransferase, cytoplasmic: GOT1; aspartate aminotransferase, mitochondrial: GOT2.
  Pyruvate <=> L-Alanine. L-Alanine + 2-Oxoglutarate <=> Pyruvate + L-Glutamate (R00258, EC 2.6.1.2). Catalysed by alanine transaminase: GPT2 (104630166).
  Glycine <=> 5-Aminolevulinate. Succinyl-CoA + Glycine <=> 5-Aminolevulinate + CoA + CO2 (R00830, EC 2.3.1.37). Catalysed by 5-aminolevulinate synthase: ALAS1 (104638635).
  (R)-4'-Phosphopantothenoyl-L-cysteine <=> Pantetheine 4'-phosphate. (R)-4'-Phosphopantothenoyl-L-cysteine <=> Pantetheine 4'-phosphate + CO2 (R03269, EC 4.1.1.36). Catalysed by phosphopantothenoylcysteine decarboxylase: PPCDC (104635199).
  7,8-Dihydroneopterin 3'-triphosphate <=> 6-Carboxy-5,6,7,8-tetrahydropterin. 7,8-Dihydroneopterin 3'-triphosphate + H2O <=> 6-Carboxy-5,6,7,8-tetrahydropterin + Acetaldehyde + Triphosphate (R09959, EC 4.1.2.50). Catalysed by 6-pyruvoyltetrahydropterin/6-carboxytetrahydropterin synthase: PTS (104634585).
  Acetate <=> Acetyl-CoA. ATP + Acetate + CoA <=> AMP + Diphosphate + Acetyl-CoA (R00235, EC 6.2.1.1). Catalysed by acetyl-CoA synthetase: 104633728, ACSS2 (104640295), ACSS1 (104642789).
  2-Oxo-3-hydroxy-4-phosphobutanoate <=> O-Phospho-4-hydroxy-L-threonine. O-Phospho-4-hydroxy-L-threonine + 2-Oxoglutarate <=> 2-Oxo-3-hydroxy-4-phosphobutanoate + L-Glutamate (R05085, EC 2.6.1.52). Catalysed by phosphoserine aminotransferase: PSAT1.
  Thiamin monophosphate <=> Thiamine. Thiamin monophosphate + H2O <=> Thiamine + Orthophosphate (R02135, EC 3.1.3.1, 3.1.3.2). Catalysed by alkaline phosphatase: 104643632, 104643633; low molecular weight phosphotyrosine protein phosphatase: ACP1 (104642085).
  L-Tryptophan <=> Tryptamine. L-Tryptophan <=> Tryptamine + CO2 (R00685, EC 4.1.1.105, 4.1.1.28). Catalysed by aromatic-L-amino-acid/L-tryptophan decarboxylase: DDC.
  17alpha-Hydroxypregnenolone <=> 17alpha-Hydroxyprogesterone. 17alpha-Hydroxypregnenolone + NAD+ <=> 17alpha-Hydroxyprogesterone + NADH + H+ (R03327, EC 1.1.1.145, 5.3.3.1). Catalysed by 3beta-hydroxy-Delta5-steroid dehydrogenase / steroid Delta-isomerase: 104641481.
  5alpha-Pregnane-3alpha,17alpha-diol-20-one <=> Androsterone. 5alpha-Pregnane-3alpha,17alpha-diol-20-one + [Reduced NADPH---hemoprotein reductase] + Oxygen <=> Androsterone + Acetate + [Oxidized NADPH---hemoprotein reductase] + H2O (R13218, EC 1.14.14.32). Catalysed by steroid 17alpha-monooxygenase / 17alpha-hydroxyprogesterone deacetylase: CYP17A1.
  Androstan-3alpha,17beta-diol <=> Dihydrotestosterone. Androstan-3alpha,17beta-diol + NAD+ <=> Dihydrotestosterone + NADH + H+ (R04330, EC 1.1.1.-). Catalysed by retinol dehydrogenase / 3alpha-hydroxysteroid dehydrogenase: DHRS9 (104632426).
  2-trans,6-trans-Farnesal <=> Farnesoic acid. 2-trans,6-trans-Farnesal + NAD+ + H2O <=> Farnesoic acid + NADH + H+ (R08146, EC 1.2.1.3). Catalysed by aldehyde dehydrogenase (NAD+): ALDH2.
  Pregnenolone <=> Progesterone. Pregnenolone + NAD+ <=> Progesterone + NADH + H+ (R02216, EC 1.1.1.145, 5.3.3.1). Catalysed by 3beta-hydroxy-Delta5-steroid dehydrogenase / steroid Delta-isomerase: 104641481.
  (S)-Dihydroorotate <=> Orotate. (S)-Dihydroorotate + Quinone <=> Orotate + Hydroquinone (R01868, EC 1.3.5.2). Catalysed by dihydroorotate dehydrogenase: DHODH (104641432).
  Orotate + 5-Phospho-alpha-D-ribose 1-diphosphate <=> Orotidine 5'-phosphate. Orotidine 5'-phosphate + Diphosphate <=> Orotate + 5-Phospho-alpha-D-ribose 1-diphosphate (R01870, EC 2.4.2.10). Catalysed by uridine monophosphate synthetase: UMPS (104629734).
  Orotidine 5'-phosphate <=> UMP. Orotidine 5'-phosphate <=> UMP + CO2 (R00965, EC 4.1.1.23). Catalysed by uridine monophosphate synthetase: UMPS.
  Urate <=> 5-Hydroxyisourate. Urate + Oxygen + H2O <=> 5-Hydroxyisourate + Hydrogen peroxide (R02106, EC 1.7.3.3). Catalysed by urate oxidase: 104641727.
  L-Threonine <=> 2-Oxobutanoate. L-Threonine <=> 2-Oxobutanoate + Ammonia (R00996, EC 4.3.1.19). Catalysed by threonine dehydratase: 104630806.
  L-Cystathionine <=> L-Cysteine. L-Cystathionine + H2O <=> L-Cysteine + Ammonia + 2-Oxobutanoate (R01001, EC 4.4.1.1). Catalysed by cystathionine gamma-lyase: CTH (104640118).
  7,8-Dihydroneopterin 3'-triphosphate <=> 6-Pyruvoyltetrahydropterin. 7,8-Dihydroneopterin 3'-triphosphate <=> 6-Pyruvoyltetrahydropterin + Triphosphate (R04286, EC 4.2.3.12). Catalysed by 6-pyruvoyltetrahydropterin/6-carboxytetrahydropterin synthase: PTS.
  6-Pyruvoyltetrahydropterin <=> Tetrahydrobiopterin. Tetrahydrobiopterin + 2 NADP+ <=> 6-Pyruvoyltetrahydropterin + 2 NADPH + 2 H+ (R08208, EC 1.1.1.153). Catalysed by sepiapterin reductase: SPR (104637406).
  L-Tyrosine <=> Tyramine. L-Tyrosine <=> Tyramine + CO2 (R00736, EC 4.1.1.28). Catalysed by aromatic-L-amino-acid/L-tryptophan decarboxylase: DDC.
  Ammonia <=> L-Glutamine. ATP + L-Glutamate + Ammonia <=> ADP + Orthophosphate + L-Glutamine (R00253, EC 6.3.1.2). Catalysed by glutamine synthetase: 104631947, GLUL (104643553).
  (2R)-3-Sulfolactate <=> 3-Sulfopyruvate. (2R)-3-Sulfolactate + NAD+ <=> 3-Sulfopyruvate + NADH + H+ (R07136, EC 1.1.1.37). Catalysed by malate dehydrogenase: MDH1; malate dehydrogenase: MDH2.
  N-Acetylornithine <=> L-Ornithine. N-Acetylornithine + H2O <=> Acetate + L-Ornithine (R00669, EC 3.5.1.14). Catalysed by aminoacylase: ACY1 (104633629).
  L-Aspartate <=> beta-Alanine. L-Aspartate <=> beta-Alanine + CO2 (R00489, EC 4.1.1.11, 4.1.1.15). Catalysed by glutamate decarboxylase: GAD1; sulfinoalanine decarboxylase / aspartate 1-decarboxylase: GADL1 (104639133).
  Pantothenate <=> D-4'-Phosphopantothenate. ATP + Pantothenate <=> ADP + D-4'-Phosphopantothenate (R03018, EC 2.7.1.33). Catalysed by type II pantothenate kinase: PANK3 (104629108), PANK2 (104630221), PANK1 (104632682).
  (GlcNAc)2 (Man)9 (Asn)1 <=> (GlcNAc)2 (Man)8 (Asn)1. H2O + G00011 <=> D-Mannose + G10694 (R06722, EC 3.2.1.209). Catalysed by endoplasmic reticulum Man9GlcNAc2 1,2-alpha-mannosidase: MAN1B1 (104633499).
  (GlcNAc)2 (Man)8 (Asn)1 <=> (GlcNAc)2 (Man)5 (Asn)1. G10694 + 3 H2O <=> G00012 + 3 D-Mannose (R12479, EC 3.2.1.113). Catalysed by mannosyl-oligosaccharide alpha-1,2-mannosidase: 104634558, MAN1C1 (104636875), MAN1A1 (104637956).
  Acetoacetate <=> (R)-3-Hydroxybutanoate. (R)-3-Hydroxybutanoate + NAD+ <=> Acetoacetate + NADH + H+ (R01361, EC 1.1.1.30). Catalysed by 3-hydroxybutyrate dehydrogenase: 104630900, BDH1 (104636361).
  UDP-glucose <=> Amylose. UDP-glucose + Amylose <=> UDP + Amylose (R00292, EC 2.4.1.11). Catalysed by glycogen synthase: GYS2 (104635795); glycogenin: GYG1 (104631180), GYG2 (104634493).
  L-Serine <=> Pyruvate. L-Serine <=> Pyruvate + Ammonia (R00220, EC 4.3.1.19). Catalysed by threonine dehydratase: 104630806.
  Spermine <=> 3-Aminopropanal. Spermine + Oxygen + H2O <=> Spermidine + 3-Aminopropanal + Hydrogen peroxide (R09076, EC 1.5.3.16). Catalysed by spermine oxidase: SMOX (104634675).
  3-Aminopropanal <=> beta-Alanine. 3-Aminopropanal + NAD+ + H2O <=> beta-Alanine + NADH + H+ (R00904, EC 1.2.1.3, 1.2.1.5). Catalysed by aldehyde dehydrogenase (NAD+): ALDH2; aldehyde dehydrogenase (NAD(P)+): 104634770, 104641978; aldehyde dehydrogenase family 9 member A1: ALDH9A1; aldehyde dehydrogenase family 7 member A1: ALDH7A1.
  dTDP-glucose <=> dTDP-4-oxo-6-deoxy-D-glucose. dTDP-glucose <=> dTDP-4-oxo-6-deoxy-D-glucose + H2O (R06513, EC 4.2.1.46). Catalysed by dTDP-glucose 4,6-dehydratase: TGDS (104633558).
  N-Acetyl-alpha-D-galactosamine 1-phosphate <=> UDP-N-acetyl-D-galactosamine. UTP + N-Acetyl-alpha-D-galactosamine 1-phosphate <=> Diphosphate + UDP-N-acetyl-D-galactosamine (R10183, EC 2.7.7.83). Catalysed by UDP-N-acetylglucosamine/UDP-N-acetylgalactosamine diphosphorylase: UAP1L1, UAP1.
  L-Arginine <=> Agmatine. L-Arginine <=> Agmatine + CO2 (R00566, EC 4.1.1.19). Catalysed by arginine decarboxylase: AZIN2 (104636368).
  (S)-Malate <=> Pyruvate + CO2. (S)-Malate + NADP+ <=> Pyruvate + CO2 + NADPH + H+ (R00216, EC 1.1.1.40). Catalysed by malate dehydrogenase (oxaloacetate-decarboxylating)(NADP+): ME1 (104630886), ME3 (104636770).
  Sulfate <=> Adenylyl sulfate. ATP + Sulfate <=> Diphosphate + Adenylyl sulfate (R00529, EC 2.7.7.4). Catalysed by 3'-phosphoadenosine 5'-phosphosulfate synthase: PAPSS1 (104635920), PAPSS2 (104643234).
  Adenylyl sulfate <=> 3'-Phosphoadenylyl sulfate. ATP + Adenylyl sulfate <=> ADP + 3'-Phosphoadenylyl sulfate (R00509, EC 2.7.1.25). Catalysed by 3'-phosphoadenosine 5'-phosphosulfate synthase: PAPSS1, PAPSS2.
  2,5-Dioxopentanoate <=> 2-Oxoglutarate. 2,5-Dioxopentanoate + NADP+ + H2O <=> 2-Oxoglutarate + NADPH + H+ (R00264, EC 1.2.1.3). Catalysed by aldehyde dehydrogenase (NAD+): ALDH2.
  Phenylpyruvate <=> L-Phenylalanine. L-Phenylalanine + 2-Oxoglutarate <=> Phenylpyruvate + L-Glutamate (R00694, EC 2.6.1.1, 2.6.1.5). Catalysed by tyrosine aminotransferase: TAT; aspartate aminotransferase, cytoplasmic: GOT1; aspartate aminotransferase, mitochondrial: GOT2.
  Vitamin D3 <=> Calcidiol. Calcidiol + [Oxidized NADPH---hemoprotein reductase] + H2O <=> Vitamin D3 + [Reduced NADPH---hemoprotein reductase] + Oxygen (R03611, EC 1.14.14.24). Catalysed by vitamin D 25-hydroxylase: CYP2R1 (104639866).
  alpha-D-Glucose 6-phosphate <=> D-Glucose 1-phosphate. D-Glucose 1-phosphate <=> alpha-D-Glucose 6-phosphate (R00959, EC 5.4.2.2). Catalysed by phosphoglucomutase: PGM1; phosphoglucomutase / phosphopentomutase: PGM2 (104636096).
  Dihydrolipoylprotein <=> Enzyme N6-(dihydrolipoyl)lysine. Dihydrolipoylprotein + Lipoyl-carrier protein E2 <=> Glycine cleavage system H + Enzyme N6-(dihydrolipoyl)lysine (R12432, EC 2.3.1.204). Catalysed by lipoyltransferase 1: LIPT1.
  L-Glutamate 5-semialdehyde <=> L-Glutamate. L-Glutamate 5-semialdehyde + NADP+ + H2O <=> L-Glutamate + NADPH + H+ (R13148, EC 1.2.1.88). Catalysed by 1-pyrroline-5-carboxylate dehydrogenase: ALDH4A1 (104630099).
  3-Deoxy-D-glycero-D-galacto-non-2-ulopyranosonate <=> CMP-3-deoxy-D-glycero-D-galacto-non-2-ulopyranosonate. CTP + 3-Deoxy-D-glycero-D-galacto-non-2-ulopyranosonate <=> Diphosphate + CMP-3-deoxy-D-glycero-D-galacto-non-2-ulopyranosonate (R11441, EC 2.7.7.92). Catalysed by N-acylneuraminate/3-deoxy-D-glycero-D-galacto-nononate cytidylyltransferase: CMAS.
  UDP-glucuronate <=> UDP-D-xylose. UDP-glucuronate <=> UDP-D-xylose + CO2 (R01384, EC 4.1.1.35). Catalysed by UDP-glucuronate decarboxylase: UXS1 (104636869).
  Sphingosine 1-phosphate <=> Ethanolamine phosphate. Sphingosine 1-phosphate <=> Ethanolamine phosphate + Hexadecenal (R06516, EC 4.1.2.27). Catalysed by sphinganine-1-phosphate aldolase: SGPL1 (104639554).
  Lc3Cer <=> Paragloboside. UDP-D-galactose + Lc3Cer <=> UDP + Paragloboside (R05977, EC 2.4.1.275, 2.4.1.-). Catalysed by beta-1,4-galactosyltransferase 1: B4GALT1; beta-1,4-galactosyltransferase 2: B4GALT2; beta-1,4-galactosyltransferase 3: B4GALT3; beta-1,4-galactosyltransferase 4: B4GALT4 (104634611).
  GDP-4-dehydro-6-deoxy-D-mannose <=> GDP-L-fucose. GDP-L-fucose + NADP+ <=> GDP-4-dehydro-6-deoxy-D-mannose + NADPH + H+ (R05692, EC 1.1.1.271). Catalysed by GDP-L-fucose synthase: GFUS (104641212).
  L-Fucose 1-phosphate <=> GDP-L-fucose. GTP + L-Fucose 1-phosphate <=> Diphosphate + GDP-L-fucose (R01951, EC 2.7.7.30). Catalysed by fucose-1-phosphate guanylyltransferase: FPGT (104641252).
  Hexadecanoic acid <=> Palmitoyl-CoA. ATP + Hexadecanoic acid + CoA <=> AMP + Palmitoyl-CoA + Diphosphate (R01280, EC 6.2.1.3). Catalysed by long-chain-fatty-acid---CoA ligase: ACSL3 (104631907), ACSL1 (104632609), ACSL5 (104634714), ACSL4 (104635232), ACSL6 (104637841); long-chain-fatty-acid---CoA ligase: ACSBG1 (104641537), ACSBG2 (104643223).
  Ubiquinone + NADH + H+ => Ubiquinol + NAD+. Ubiquinone + NADH + H+ + 4 H+ <=> Ubiquinol + NAD+ + 4 H+ (R11945, EC 7.1.1.2). Catalysed by NADH dehydrogenase (ubiquinone) Fe-S protein 1: NDUFS1 (104629605); NADH dehydrogenase (ubiquinone) Fe-S protein 3: NDUFS3 (104636051); NADH dehydrogenase (ubiquinone) Fe-S protein 7: NDUFS7 (104636784); NADH dehydrogenase (ubiquinone) flavoprotein 2: NDUFV2 (104632769).
  Ubiquinone + Succinate <=> Ubiquinol + Fumarate (R13223, EC 1.3.5.1). Catalysed by succinate dehydrogenase (ubiquinone) flavoprotein subunit: SDHA; succinate dehydrogenase (ubiquinone) iron-sulfur subunit: SDHB.
  D-Ribose 5-phosphate <=> 5-Phospho-alpha-D-ribose 1-diphosphate. ATP + D-Ribose 5-phosphate <=> AMP + 5-Phospho-alpha-D-ribose 1-diphosphate (R01049, EC 2.7.6.1). Catalysed by ribose-phosphate pyrophosphokinase: PRPS2 (104631057).
  (Glc)3 (GlcNAc)2 (Man)9 (PP-Dol)1 + Protein asparagine <=> Dolichyl diphosphate + (Glc)3 (GlcNAc)2 (Man)9 (Asn)1. Protein asparagine + G00008 <=> Dolichyl diphosphate + G00009 (R05976, EC 2.4.99.18). Catalysed by dolichyl-diphosphooligosaccharide---protein glycosyltransferase: STT3A (104637410), STT3B (104641140); dolichyl-diphosphooligosaccharide---protein glycosyltransferase subunit 1 (ribophorin I): RPN1 (104630563); dolichyl-diphosphooligosaccharide---protein glycosyltransferase subunit 2 (ribophorin II): RPN2 (104641701); dolichyl-diphosphooligosaccharide---protein glycosyltransferase subunit DDOST/WBP1: DDOST (104629143).
  ADP + Orthophosphate <=> ATP + H2O. ATP + H2O <=> ADP + Orthophosphate (R00086, EC 3.6.1.15, 3.6.1.5, 3.6.1.-). Catalysed by adenosinetriphosphatase: ENTPD2 (104638748); apyrase: 104634551, 104634553, ENTPD3 (104638776), ENTPD1 (104640922); nucleoside-triphosphatase: NTPCR (104630788).
  Malonyl-[acyl-carrier protein] + Hexadecanoyl-[acp] <=> 3-Oxostearoyl-[acp]. Hexadecanoyl-[acp] + Malonyl-[acyl-carrier protein] <=> 3-Oxostearoyl-[acp] + Acyl-carrier protein + CO2 (R07762, EC 2.3.1.179, 2.3.1.199). Catalysed by 3-oxoacyl-[acyl-carrier-protein] synthase II: OXSM; elongation of very long chain fatty acids protein 6: ELOVL3 (104630841), ELOVL6 (104643860).
  Octanoyl-[acp] <=> Octanoic acid. Octanoyl-[acp] + H2O <=> Acyl-carrier protein + Octanoic acid (R08157, EC 3.1.2.21). Catalysed by medium-chain acyl-[acyl-carrier-protein] hydrolase: OLAH.
  Decanoyl-[acp] <=> Decanoic acid. Decanoyl-[acp] + H2O <=> Acyl-carrier protein + Decanoic acid (R08158, EC 3.1.2.21). Catalysed by medium-chain acyl-[acyl-carrier-protein] hydrolase: OLAH.
  Tetradecanoyl-[acp] <=> Tetradecanoic acid. Tetradecanoyl-[acp] + H2O <=> Acyl-carrier protein + Tetradecanoic acid (R08159, EC 3.1.2.14). Catalysed by fatty acid synthase, animal type: FASN.
  Hexadecanoyl-[acp] <=> Hexadecanoic acid. Hexadecanoyl-[acp] + H2O <=> Acyl-carrier protein + Hexadecanoic acid (R01706, EC 2.3.1.85). Catalysed by fatty acid synthase, animal type: FASN.
  Hexadecanoic acid <=> Palmitoyl-CoA. Palmitoyl-CoA + H2O <=> CoA + Hexadecanoic acid (R01274, EC 3.1.2.2, 3.1.2.22). Catalysed by acyl-coenzyme A thioesterase 1/2/4: 104637451, 104638893, 104641279; palmitoyl-protein thioesterase: PPT1 (104629097); acyl-coenzyme A thioesterase 7: ACOT7 (104644016).
  Links Retinyl palmitate and Hexadecanoic acid + Retinol. Retinyl palmitate + H2O <=> Retinol + Hexadecanoic acid (R02368, EC 3.1.1.-). Catalysed by patatin-like phospholipase domain-containing protein 4: PNPLA4 (104635423).
  Retinol <=> Retinal. Retinol + NAD+ <=> Retinal + NADH + H+ (R02124, EC 1.1.1.1, 1.1.1.105). Catalysed by S-(hydroxymethyl)glutathione dehydrogenase / alcohol dehydrogenase: ADH5 (104641459); retinol dehydrogenase / 3alpha-hydroxysteroid dehydrogenase: DHRS9; alcohol dehydrogenase 1/7: 104641281, 104641282; all-trans-retinol dehydrogenase (NAD+): 104629486, SDR16C5 (104644074); dehydrogenase/reductase SDR family member 7C: DHRS7C (104638613).
  Retinal <=> beta-Carotene. beta-Carotene + Oxygen <=> 2 Retinal (R00032, EC 1.13.11.63). Catalysed by beta-carotene 15,15'-dioxygenase: BCO1 (104629879).
  Retinal <=> Retinoate. Retinal + NAD+ + H2O <=> Retinoate + NADH + H+ (R02123, EC 1.2.1.36). Catalysed by retinal dehydrogenase: ALDH1A2 (104635485), ALDH1A3 (104639904), ALDH1A1 (104643454).
  Retinoate <=> all-trans-4-Hydroxyretinoic acid. Retinoate + [Reduced NADPH---hemoprotein reductase] + Oxygen <=> all-trans-4-Hydroxyretinoic acid + [Oxidized NADPH---hemoprotein reductase] + H2O (R08392, EC 1.14.14.1, 1.14.14.-). Catalysed by cytochrome P450 family 2 subfamily C: 104630155, 104637583; cytochrome P450 family 3 subfamily A: 104640169, 104640176; cytochrome P450 family 26 subfamily A: CYP26A1 (104643951); cytochrome P450 family 26 subfamily B: CYP26B1 (104636675); cytochrome P450 family 26 subfamily C: CYP26C1 (104638290).
  Retinal <=> Retinoate. Retinal + Oxygen + H2O <=> Retinoate + Hydrogen peroxide (R02125, EC 1.2.3.1). Catalysed by aldehyde oxidase: AOX1 (104642657).
  Links Retinyl ester and 11-cis-Retinol. Retinyl ester + H2O <=> 11-cis-Retinol + Fatty acid (R08388, EC 3.1.1.64). Catalysed by retinoid isomerohydrolase / lutein isomerase: RPE65 (104642522).
  Retinol <=> Retinal. Retinol + NADP+ <=> Retinal + NADPH + H+ (R08379, EC 1.1.1.300, 1.1.1.-). Catalysed by short-chain dehydrogenase/reductase 3: DHRS3 (104643166); retinol dehydrogenase 8: RDH8 (104639835); retinol dehydrogenase 10: RDH10 (104640785); retinol dehydrogenase 12: 104635376.
  CoA <=> Acyl-carrier protein. CoA + Apo-[acyl-carrier protein] <=> Adenosine 3',5'-bisphosphate + Acyl-carrier protein (R01625, EC 2.7.8.-). Catalysed by 4'-phosphopantetheinyl transferase: AASDHPPT (104629628).
  Pantetheine 4'-phosphate <=> Dephospho-CoA. Dephospho-CoA + H2O <=> Pantetheine 4'-phosphate + AMP (R03036, EC 3.6.1.9). Catalysed by ectonucleotide pyrophosphatase/phosphodiesterase family member 1/3: ENPP3 (104635480), ENPP1 (104639445).
  Acetyl-CoA <=> Malonyl-CoA. Malonyl-CoA <=> Acetyl-CoA + CO2 (R00233, EC 4.1.1.9). Catalysed by malonyl-CoA decarboxylase: MLYCD (104636557).
  Malonyl-CoA <=> Very-long-chain 3-oxoacyl-CoA. Very-long-chain acyl-CoA + Malonyl-CoA <=> Very-long-chain 3-oxoacyl-CoA + CO2 + CoA (R10825, EC 2.3.1.199). Catalysed by elongation of very long chain fatty acids protein 6: ELOVL3, ELOVL6; elongation of very long chain fatty acids protein 2: ELOVL2 (104630879); elongation of very long chain fatty acids protein 5: ELOVL5 (104640284); elongation of very long chain fatty acids protein 1: ELOVL1 (104643843); elongation of very long chain fatty acids protein 4: 104632214, ELOVL4 (104643549); elongation of very long chain fatty acids protein 7: ELOVL7 (104630297).
  Acetoacetyl-CoA <=> Acetoacetate. Succinyl-CoA + Acetoacetate <=> Succinate + Acetoacetyl-CoA (R00410, EC 2.8.3.5). Catalysed by 3-oxoacid CoA-transferase: OXCT1 (104634819).
  Acetoacetyl-CoA <=> Acetoacetate. ATP + Acetoacetate + CoA <=> AMP + Diphosphate + Acetoacetyl-CoA (R01357, EC 6.2.1.16). Catalysed by acetoacetyl-CoA synthetase: AACS (104636996).
  Cholesterol <=> Cholesterol sulfate. Cholesterol + 3'-Phosphoadenylyl sulfate <=> Cholesterol sulfate + Adenosine 3',5'-bisphosphate (R08977, EC 2.8.2.2). Catalysed by alcohol sulfotransferase: SULT2B1 (104634045).
  Cholesterol <=> 7-Dehydrocholesterol. Cholesterol + Oxygen + NADH + H+ <=> 7-Dehydrocholesterol + NAD+ + 2 H2O (R11007, EC 1.14.19.21). Catalysed by cholesterol 7-desaturase: 104629094.
  Cholesterol <=> 7-Dehydrocholesterol. Cholesterol + Oxygen + NADPH + H+ <=> 7-Dehydrocholesterol + NADP+ + 2 H2O (R11008, EC 1.14.19.21). Catalysed by cholesterol 7-desaturase: 104629094.
